E_rectale_ATCC33656 (cumbof/muODE): L-tyrosine degradation IV (to 4-methylphenol)
Organism: an organism or community that the file does not name
12 reactions and 3 genes.

1. methionine aminotransferase, EC 2.6.1.1, 2.6.1.57, 2.6.1.5, 2.6.1.27
   L-Tyrosine + 4-methylthio 2-oxobutyrate <=> L-Methionine + p-hydroxyphenylpyruvate  (cytosol)
   Genes: NC_012781_1_2262 or NC_012781_1_2662 or NC_012781_1_481

2. 2-keto-4-methylthiobutyrate transamination, EC 2.6.1.1, 2.6.1.57, 2.6.1.27
   L-Glutamate + 4-methylthio 2-oxobutyrate <=> 2-Oxoglutarate + L-Methionine  (cytosol)
   Genes: NC_012781_1_2262 or NC_012781_1_2662 or NC_012781_1_481
   KEGG R07396; MetaNetX MNXR95923

3. L-Aspartate:2-oxoglutarate aminotransferase, EC 2.6.1.1, 2.6.1.57, 2.6.1.27
   2-Oxoglutarate + L-Aspartate <=> L-Glutamate + Oxaloacetate  (cytosol)
   Genes: NC_012781_1_2262 or NC_012781_1_2662 or NC_012781_1_481
   KEGG R00355; MetaNetX MNXR96079

4. L-Tryptophan:2-oxoglutarate aminotransferase, EC 2.6.1.1, 2.6.1.57, 2.6.1.27
   2-Oxoglutarate + L-Tryptophan <=> L-Glutamate + Indolepyruvate  (cytosol)
   Genes: NC_012781_1_2262 or NC_012781_1_2662 or NC_012781_1_481
   KEGG R00684; MetaNetX MNXR104947

5. L-Phenylalanine:2-oxoglutarate aminotransferase, EC 2.6.1.1, 2.6.1.57, 2.6.1.27
   2-Oxoglutarate + L-Phenylalanine <=> L-Glutamate + Phenylpyruvate  (cytosol)
   Genes: NC_012781_1_2262 or NC_012781_1_2662 or NC_012781_1_481
   MetaNetX MNXR102631

6. L-Tyrosine:2-oxoglutarate aminotransferase, EC 2.6.1.1, 2.6.1.57, 2.6.1.27
   2-Oxoglutarate + L-Tyrosine <=> L-Glutamate + p-hydroxyphenylpyruvate  (cytosol)
   Genes: NC_012781_1_2262 or NC_012781_1_2662 or NC_012781_1_481
   KEGG R00734; MetaNetX MNXR105000

7. L-Cysteine:2-oxoglutarate aminotransferase, EC 2.6.1.1, 2.6.1.57, 2.6.1.27
   2-Oxoglutarate + L-Cysteine <=> L-Glutamate + Mercaptopyruvate  (cytosol)
   Genes: NC_012781_1_2262 or NC_012781_1_2662 or NC_012781_1_481
   KEGG R00895, R00896; MetaNetX MNXR96990

8. L-Cysteate:2-oxoglutarate aminotransferase, EC 2.6.1.1, 2.6.1.57, 2.6.1.27
   2-Oxoglutarate + L-Cysteate <=> L-Glutamate + 3-Sulfopyruvate  (cytosol)
   Genes: NC_012781_1_2262 or NC_012781_1_2662 or NC_012781_1_481
   KEGG R02433; MetaNetX MNXR95161

9. 3-Sulfino-L-alanine:2-oxoglutarate aminotransferase, EC 2.6.1.1, 2.6.1.57, 2.6.1.27
   2-Oxoglutarate + 3-Sulfinoalanine <=> L-Glutamate + 3-Sulfinopyruvate  (cytosol)
   Genes: NC_012781_1_2262 or NC_012781_1_2662 or NC_012781_1_481
   KEGG R02619; MetaNetX MNXR107620

10. 5-Hydroxy-L-tryptophan:2-oxoglutarate aminotransferase, EC 2.6.1.1, 2.6.1.57, 2.6.1.27
   2-Oxoglutarate + 5-Hydroxy-L-tryptophan <=> L-Glutamate + 5-Hydroxyindolepyruvate  (cytosol)
   Genes: NC_012781_1_2262 or NC_012781_1_2662 or NC_012781_1_481
   MetaNetX MNXR107675

11. L-erythro-4-Hydroxyglutamate:2-oxoglutarate aminotransferase, EC 2.6.1.1, 2.6.1.57, 2.6.1.27
   2-Oxoglutarate + (2S,4R)-2-amino-4-hydroxypentanedioate <=> L-Glutamate + (2R)-2-hydroxy-4-oxopentanedioate  (cytosol)
   Genes: NC_012781_1_2262 or NC_012781_1_2662 or NC_012781_1_481

12. L-arogenate:2-oxoglutarate aminotransferase, EC 2.6.1.1, 2.6.1.57, 2.6.1.27
   Oxaloacetate + Pretyrosine <=> L-Aspartate + Prephenate  (cytosol)
   Genes: NC_012781_1_2262 or NC_012781_1_2662 or NC_012781_1_481
   KEGG R01731; MetaNetX MNXR107146

Genes: NC_012781_1_2262, NC_012781_1_2662, NC_012781_1_481